AGORA 1.03 Methanobrevibacter smithii ATCC 35061: Nucleotide interconversion
Organism: Methanobrevibacter smithii ATCC 35061
39 reactions and 17 genes.

reaction | equation | compartment | EC | gene rule | PMID
adenine deaminase | Adenine + Water + proton => Hypoxanthine + Ammonium | cytosol | 3.5.4.2 | peg.871 | -
Adenylate Kinase | AMP + ATP <=> 2 ADP | cytosol | 2.7.4.3 | - | -
Adenylate Cyclase | ATP => 3,5-cyclic AMP(1-) + Diphosphate | cytosol | 4.6.1.1 | peg.717 | -
ADPribose Diphosphatase | ADPribose + Water => AMP + 2 proton + alpha-D-Ribose 5-phosphate | cytosol | 3.6.1.13 | peg.1350 | -
Adenylosuccinate Synthase | L-aspartate(1-) + GTP + IMP => N6-(1,2-Dicarboxyethyl)-AMP + GDP + 2 proton + hydrogenphosphate | cytosol | 6.3.4.4 | 420247.6.peg.1438 | -
3, 5-Bisphosphate Nucleotidase | Water + adenosine 3,5-bismonophosphate(4-) => AMP + hydrogenphosphate | cytosol | 3.1.3.7, 3.1.3.97 | - | -
Cytidylate Kinase (CMP) | ATP + CMP <=> ADP + CDP | cytosol | 2.7.4.14, 2.7.4.25 | peg.730 | -
Nucleoside-Diphosphate Kinase (ATP:CDP) | ATP + CDP <=> ADP + CTP | cytosol | 2.7.4.6 | peg.207 | -
dCTP deaminase | CTP + Water + proton => Ammonium + UTP | cytosol | 3.5.4.13 | peg.404 | -
CTP Synthase (NH3) | ATP + Ammonium + UTP => ADP + CTP + 2 proton + hydrogenphosphate | cytosol | 6.3.4.2 | peg.151 | -
ribonucleoside-triphosphate reductase (CTP) | CTP + Reduced thioredoxin => dCTP + Water + Oxidized thioredoxin | cytosol | 1.17.4.2 | peg.1377 | -
dCTP deaminase | dCTP + Water + proton => dUTP + Ammonium | cytosol | 3.5.4.13 | peg.404 | -
Nucleoside-Diphosphate Kinase (ATP:dUDP) | ATP + dUDP <=> ADP + dUTP | cytosol | 2.7.4.6 | peg.207 | -
Nucleoside-Diphosphate Kinase (ATP:dCDP) | ATP + dCDP <=> ADP + dCTP | cytosol | 2.7.4.6 | peg.207 | -
Nucleoside-Diphosphate Kinase (ATP:UDP) | ATP + UDP <=> ADP + UTP | cytosol | 2.7.4.6 | 420247.6.peg.198 | -
ribonucleoside-triphosphate reductase (UTP) | Reduced thioredoxin + UTP => dUTP + Water + Oxidized thioredoxin | cytosol | 1.17.4.2 | peg.1377 | -
Cytidylate Kinase (dCMP) | ATP + dCMP <=> ADP + dCDP | cytosol | 2.7.4.13, 2.7.4.14, 2.7.4.25 | peg.730 | -
Deoxyguanylate Kinase (dGMP:ATP) | ATP + dGMP <=> ADP + dGDP | cytosol | 2.7.4.12, 2.7.4.13, 2.7.4.8 | - | -
Nucleoside-Diphosphate Kinase (ATP:dGDP) | ATP + dGDP <=> ADP + dGTP | cytosol | 2.7.4.6 | peg.207 | -
Nucleoside triphosphate tripolyhydrolase | dGTP + Water => Deoxyguanosine + triphosphate(5-) | cytosol | 3.1.5.1 | peg.239 | -
IMP Dehydrogenase | Water + IMP + Nicotinamide adenine dinucleotide => proton + Nicotinamide adenine dinucleotide - reduced + Xanthosine 5-phosphate | cytosol | 1.1.1.205 | 420247.6.peg.1593 | -
GMP Synthase | ATP + L-glutamine + Water + Xanthosine 5-phosphate => AMP + L-glutamate(1-) + GMP + 2 proton + Diphosphate | cytosol | 6.3.5.2 | 420247.6.peg.333 | -
Guanylate Kinase (GMP:ATP) | ATP + GMP <=> ADP + GDP | cytosol | 2.7.4.8 | - | -
5-Nucleotidase (GMP) | GMP + Water => Guanosine + hydrogenphosphate | cytosol | 3.1.3.5 | - | -
5-Nucleotidase (XMP) | Water + Xanthosine 5-phosphate => hydrogenphosphate + xanthosine | cytosol | 3.1.3.5 | - | -
Nucleoside-Diphosphate Kinase (ATP:GDP) | ATP + GDP <=> ADP + GTP | cytosol | 2.7.4.6 | peg.207 | -
Nucleoside-Diphosphate Kinase (ATP:dADP) | ATP + dADP <=> ADP + dATP | cytosol | 2.7.4.6 | peg.207 | -
5-Nucleotidase (dAMP) | dAMP(2-) + Water => 2-deoxyadenosine + hydrogenphosphate | cytosol | 3.1.3.5, 3.1.3.89 | - | -
5-Nucleotidase (AMP) | AMP + Water => Adenosine + hydrogenphosphate | cytosol | 3.1.3.5 | - | -
5-Nucleotidase (dGMP) | dGMP + Water => Deoxyguanosine + hydrogenphosphate | cytosol | 3.1.3.5, 3.1.3.89 | - | -
ribonucleoside-triphosphate reductase (ATP) | ATP + Reduced thioredoxin => dATP + Water + Oxidized thioredoxin | cytosol | 1.17.4.2 | peg.1377 | -
ribonucleoside-triphosphate reductase (GTP) | GTP + Reduced thioredoxin => dGTP + Water + Oxidized thioredoxin | cytosol | 1.17.4.2 | peg.1377 | -
Thymidine Kinase (ATP:Thymidine) | ATP + Thymidine => ADP + dTMP + proton | cytosol | 2.7.1.145, 2.7.1.21 | - | -
DTMP Kinase | ATP + dTMP => ADP + dTDP | cytosol | 2.7.4.12, 2.7.4.13, 2.7.4.9 | (peg.518) or (peg.79) | -
Nucleoside-Diphosphate Kinase (ATP:dTDP) | ATP + dTDP <=> ADP + dTTP | cytosol | 2.7.4.6 | peg.207 | -
Thymidylate Synthase | dUMP + 5,10-Methylenetetrahydrofolate => 7,8-Dihydrofolate + dTMP | cytosol | 2.1.1.45 | peg.1723 | -
uridylate kinase (UMP) | ATP + UMP => ADP + UDP | cytosol | - | 420247.6.peg.405 | -
ITPcytidine 5-phosphotransferase | Cytidine + ITP(3-) => CMP + proton + IDP(3-) | cytosol | - | peg.730 | -
Nucleoside-Diphosphate Kinase (ATP:IDP) | ATP + IDP(3-) <=> ADP + ITP(3-) | cytosol | 2.7.4.6 | peg.207 | -